One subsystem of Cupriavidus_0 (cgj-tang/MAMBO_MCMC_run), a genome-scale metabolic model of an organism or community that the file does not name: 3 reactions and 10 genes.
The model file names no subsystems; reactions are grouped by the subsystem or pathway that their identifiers have in BiGG, VMH, KEGG or MetaCyc, so a group may be only a fragment of its pathway.

- HMG-CoA <-> Acetyl-CoA + Acetoacetate in the cytosol_0. (S)-3-Hydroxy-3-methylglutaryl-CoA acetoacetate-lyase (EC 4.1.3.4), encoded by (kb|g.551.peg.1598) or (kb|g.551.peg.2164) or (kb|g.551.peg.4035) or (kb|g.551.peg.6235) or (kb|g.551.peg.1022).
- Succinyl-CoA + Acetoacetate <-> Succinate + Acetoacetyl-CoA in the cytosol_0. Succinyl-CoA:3-oxo-acid CoA-transferase (EC 2.8.3.5), encoded by (kb|g.551.peg.4735) or (kb|g.551.peg.799).
- NAD + (R)-3-Hydroxybutanoate <-> NADH + H+ + Acetoacetate in the cytosol_0. 3 Hydroxybutanoate NAD oxidoreductase (EC 1.1.1.30), encoded by (kb|g.551.peg.3517) or (kb|g.551.peg.984) or (kb|g.551.peg.1595).

Subsystem: Synthesis and degradation of ketone bodies